A KEGG organism pathway
Organism: Nonomuraea coxensis (Prokaryotes > Bacteria > Actinomycetota > Nonomuraea)
Genes are placed on KEGG's reference pathway by orthology. The organism may not use every step.

Reaction sequence 1
1. Pyruvate => (S)-2-Acetolactate. (S)-2-Acetolactate + CO2 <=> 2 Pyruvate (R00226, EC 2.2.1.6). Catalysed by acetolactate synthase I/II/III large subunit: ilvB1 (Nocox_35180); acetolactate synthase I/III small subunit: ilvH (Nocox_35175).
2. (S)-2-Acetolactate <=> 3-Hydroxy-3-methyl-2-oxobutanoic acid (R05071, EC 1.1.1.86). Catalysed by ketol-acid reductoisomerase: ilvC (Nocox_35170).
3. 3-Hydroxy-3-methyl-2-oxobutanoic acid => (R)-2,3-Dihydroxy-3-methylbutanoate. (R)-2,3-Dihydroxy-3-methylbutanoate + NADP+ <=> 3-Hydroxy-3-methyl-2-oxobutanoic acid + NADPH + H+ (R04440, EC 1.1.1.86). Catalysed by ketol-acid reductoisomerase: ilvC.
Alternative to steps 2-3: (S)-2-Acetolactate => (R)-2,3-Dihydroxy-3-methylbutanoate. (R)-2,3-Dihydroxy-3-methylbutanoate + NADP+ <=> (S)-2-Acetolactate + NADPH + H+ (R04439, EC 1.1.1.86). Catalysed by ketol-acid reductoisomerase: ilvC.
4. (R)-2,3-Dihydroxy-3-methylbutanoate => 3-Methyl-2-oxobutanoic acid. (R)-2,3-Dihydroxy-3-methylbutanoate <=> 3-Methyl-2-oxobutanoic acid + H2O (R04441, EC 4.2.1.9). Catalysed by dihydroxy-acid dehydratase: ilvD1 (Nocox_32195), ilvD2 (Nocox_33805).
5. 3-Methyl-2-oxobutanoic acid <=> L-Valine. L-Valine + 2-Oxoglutarate <=> 3-Methyl-2-oxobutanoic acid + L-Glutamate (R01214, EC 2.6.1.42). Catalysed by branched-chain amino acid aminotransferase: ilvE1 (Nocox_27595), ilvE2 (Nocox_27760), ilvE3 (Nocox_35095).
6. New starting compound: 2-Oxobutanoate => (S)-2-Aceto-2-hydroxybutanoate. Pyruvate + 2-Oxobutanoate <=> (S)-2-Aceto-2-hydroxybutanoate + CO2 (R08648, EC 2.2.1.6). Catalysed by acetolactate synthase I/II/III large subunit: ilvB1; acetolactate synthase I/III small subunit: ilvH.
7. (S)-2-Aceto-2-hydroxybutanoate <=> (R)-3-Hydroxy-3-methyl-2-oxopentanoate (R05069, EC 1.1.1.86). Catalysed by ketol-acid reductoisomerase: ilvC.
8. (R)-3-Hydroxy-3-methyl-2-oxopentanoate => (R)-2,3-Dihydroxy-3-methylpentanoate. (R)-2,3-Dihydroxy-3-methylpentanoate + NADP+ <=> (R)-3-Hydroxy-3-methyl-2-oxopentanoate + NADPH + H+ (R05068, EC 1.1.1.86). Catalysed by ketol-acid reductoisomerase: ilvC.
9. (R)-2,3-Dihydroxy-3-methylpentanoate => (S)-3-Methyl-2-oxopentanoic acid. (R)-2,3-Dihydroxy-3-methylpentanoate <=> (S)-3-Methyl-2-oxopentanoic acid + H2O (R05070, EC 4.2.1.9). Catalysed by dihydroxy-acid dehydratase: ilvD1, ilvD2.
10. (S)-3-Methyl-2-oxopentanoic acid <=> L-Isoleucine. L-Isoleucine + 2-Oxoglutarate <=> (S)-3-Methyl-2-oxopentanoic acid + L-Glutamate (R02199, EC 2.6.1.42). Catalysed by branched-chain amino acid aminotransferase: ilvE1, ilvE2, ilvE3.

Reaction sequence 2
1. Oxaloacetate + Acetyl-CoA => Citrate. Citrate + CoA <=> Acetyl-CoA + H2O + Oxaloacetate (R00351, EC 2.3.3.1, 2.3.3.3, 2.3.3.5). Catalysed by citrate synthase: citA (Nocox_03970), citZ1 (Nocox_04985), Nocox_12065, citZ2 (Nocox_29100); citrate (Re)-synthase: leuA3 (Nocox_29105).
2. Citrate => Isocitrate. Citrate <=> cis-Aconitate + H2O (R01325, EC 4.2.1.3). Catalysed by aconitate hydratase: acnA (Nocox_30130). Then: Isocitrate <=> cis-Aconitate + H2O (R01900, EC 4.2.1.3). Catalysed by aconitate hydratase: acnA. Alternatively: Citrate <=> Isocitrate (R01324, EC 4.2.1.3). Catalysed by aconitate hydratase: acnA.
3. Isocitrate => 2-Oxoglutarate. Isocitrate + NADP+ <=> Oxalosuccinate + NADPH + H+ (R01899, EC 1.1.1.42). Catalysed by isocitrate dehydrogenase: icd (Nocox_04995). Then: Oxalosuccinate <=> 2-Oxoglutarate + CO2 (R00268, EC 1.1.1.42). Catalysed by isocitrate dehydrogenase: icd. Alternatively: Isocitrate + NADP+ <=> 2-Oxoglutarate + CO2 + NADPH + H+ (R00267, EC 1.1.1.42). Catalysed by isocitrate dehydrogenase: icd.

Reaction sequence 3
1. L-Glutamate => N-Acetyl-L-glutamate. Acetyl-CoA + L-Glutamate <=> CoA + N-Acetyl-L-glutamate (R00259, EC 2.3.1.1). Catalysed by amino-acid N-acetyltransferase: argA (Nocox_40935); glutamate N-acetyltransferase / amino-acid N-acetyltransferase: argJ (Nocox_27195); N-acetylglutamate synthase: Nocox_31150.
2. N-Acetyl-L-glutamate => N-Acetyl-L-glutamate 5-phosphate. ATP + N-Acetyl-L-glutamate <=> ADP + N-Acetyl-L-glutamate 5-phosphate (R02649, EC 2.7.2.8). Catalysed by acetylglutamate kinase: argB (Nocox_27190).
3. N-Acetyl-L-glutamate 5-phosphate => N-Acetyl-L-glutamate 5-semialdehyde. N-Acetyl-L-glutamate 5-semialdehyde + Orthophosphate + NADP+ <=> N-Acetyl-L-glutamate 5-phosphate + NADPH + H+ (R03443, EC 1.2.1.38). Catalysed by N-acetyl-gamma-glutamyl-phosphate reductase: argC (Nocox_27200).
4. N-Acetyl-L-glutamate 5-semialdehyde => N-Acetylornithine. N-Acetylornithine + 2-Oxoglutarate <=> N-Acetyl-L-glutamate 5-semialdehyde + L-Glutamate (R02283, EC 2.6.1.11). Catalysed by acetylornithine/N-succinyldiaminopimelate aminotransferase: argD2 (Nocox_27185).
5. N-Acetylornithine => L-Ornithine. N-Acetylornithine + H2O <=> Acetate + L-Ornithine (R00669, EC 3.5.1.16). Catalysed by acetylornithine deacetylase: Nocox_13790, Nocox_33235. Alternatively: N-Acetylornithine + L-Glutamate <=> L-Ornithine + N-Acetyl-L-glutamate (R02282, EC 2.3.1.35). Catalysed by glutamate N-acetyltransferase / amino-acid N-acetyltransferase: argJ.

Reaction sequence 4
1. 3-Methyl-2-oxobutanoic acid + Acetyl-CoA => alpha-Isopropylmalate. alpha-Isopropylmalate + CoA <=> Acetyl-CoA + 3-Methyl-2-oxobutanoic acid + H2O (R01213, EC 2.3.3.13). Catalysed by 2-isopropylmalate synthase: leuA1 (Nocox_10895), leuA2 (Nocox_25645), leuA4 (Nocox_35080).
2. alpha-Isopropylmalate => (2R,3S)-3-Isopropylmalate. alpha-Isopropylmalate <=> 2-Isopropylmaleate + H2O (R03968, EC 4.2.1.33). Catalysed by 3-isopropylmalate/(R)-2-methylmalate dehydratase large subunit: leuC (Nocox_35010); 3-isopropylmalate/(R)-2-methylmalate dehydratase small subunit: leuD (Nocox_35005). Then: (2R,3S)-3-Isopropylmalate <=> 2-Isopropylmaleate + H2O (R04001, EC 4.2.1.33). Catalysed by 3-isopropylmalate/(R)-2-methylmalate dehydratase large subunit: leuC; 3-isopropylmalate/(R)-2-methylmalate dehydratase small subunit: leuD.
3. (2R,3S)-3-Isopropylmalate => 4-Methyl-2-oxopentanoate. (2R,3S)-3-Isopropylmalate + NAD+ <=> (2S)-2-Isopropyl-3-oxosuccinate + NADH + H+ (R04426, EC 1.1.1.85). Catalysed by 3-isopropylmalate dehydrogenase: leuB (Nocox_35100). Then: 4-Methyl-2-oxopentanoate + CO2 <=> (2S)-2-Isopropyl-3-oxosuccinate (R01652). Non-enzymatic.

Reaction sequence 5 (genes listed for only part of it)
1. Pyruvate => (R)-2-Methylmalate. Reaction R07399. No gene is listed for this step.
2. (R)-2-Methylmalate => 2-Methylmaleate. (R)-2-Methylmalate <=> 2-Methylmaleate + H2O (R03896, EC 4.2.1.35). Catalysed by 3-isopropylmalate/(R)-2-methylmalate dehydratase large subunit: leuC; 3-isopropylmalate/(R)-2-methylmalate dehydratase small subunit: leuD.
3. 2-Methylmaleate => D-erythro-3-Methylmalate. 2-Methylmaleate + H2O <=> D-erythro-3-Methylmalate (R03898, EC 4.2.1.35). Catalysed by 3-isopropylmalate/(R)-2-methylmalate dehydratase large subunit: leuC; 3-isopropylmalate/(R)-2-methylmalate dehydratase small subunit: leuD.
4. D-erythro-3-Methylmalate => 2-Oxobutanoate. 2-Oxobutanoate + CO2 + NADH + H+ <=> D-erythro-3-Methylmalate + NAD+ (R00994, EC 1.1.1.85). Catalysed by 3-isopropylmalate dehydrogenase: leuB.

Further reactions
L-Aspartate => 4-Phospho-L-aspartate. ATP + L-Aspartate <=> ADP + 4-Phospho-L-aspartate (R00480, EC 2.7.2.4). Catalysed by aspartate kinase: ask (Nocox_42100).
4-Phospho-L-aspartate => L-Aspartate 4-semialdehyde. L-Aspartate 4-semialdehyde + Orthophosphate + NADP+ <=> 4-Phospho-L-aspartate + NADPH + H+ (R02291, EC 1.2.1.11). Catalysed by aspartate-semialdehyde dehydrogenase: asd (Nocox_42095).
Links 2-Oxoglutarate + L-Phenylalanine and L-Glutamate + Phenylpyruvate. L-Phenylalanine + 2-Oxoglutarate <=> Phenylpyruvate + L-Glutamate (R00694, EC 2.6.1.1). Catalysed by aspartate aminotransferase: Nocox_04130, Nocox_42010.
Links 2-Oxoglutarate + L-Tyrosine and L-Glutamate + 3-(4-Hydroxyphenyl)pyruvate. L-Tyrosine + 2-Oxoglutarate <=> 3-(4-Hydroxyphenyl)pyruvate + L-Glutamate (R00734, EC 2.6.1.1). Catalysed by aspartate aminotransferase: Nocox_04130, Nocox_42010.
2-Oxoglutarate => Succinyl-CoA. 2 Reduced ferredoxin + Succinyl-CoA + CO2 + 2 H+ <=> 2 Oxidized ferredoxin + 2-Oxoglutarate + CoA (R01197, EC 1.2.7.11, 1.2.7.3). Catalysed by 2-oxoglutarate/2-oxoacid ferredoxin oxidoreductase subunit alpha: korA1 (Nocox_02435), korA2 (Nocox_38160); 2-oxoglutarate/2-oxoacid ferredoxin oxidoreductase subunit beta: korB1 (Nocox_02430), korB2 (Nocox_38155).
2-Oxoglutarate => Succinyl-CoA. 2-Oxoglutarate + CoA + NAD+ <=> Succinyl-CoA + CO2 + NADH + H+ (R08549, EC 1.2.1.105). Catalysed by dihydrolipoyl dehydrogenase: pdhD (Nocox_14470), lpdC (Nocox_39505); 2-oxoglutarate dehydrogenase E2 component (dihydrolipoamide succinyltransferase): aceF2 (Nocox_26430); multifunctional 2-oxoglutarate metabolism enzyme: kgd (Nocox_35830).
2-Oxoadipate => Glutaryl-CoA. 2-Oxoadipate + CoA + NAD+ <=> Glutaryl-CoA + CO2 + NADH + H+ (R01933, EC 1.2.1.-). Catalysed by dihydrolipoyl dehydrogenase: pdhD, lpdC; 2-oxoglutarate dehydrogenase E2 component (dihydrolipoamide succinyltransferase): aceF2.
2-Oxoadipate <=> L-2-Aminoadipate. L-2-Aminoadipate + 2-Oxoglutarate <=> 2-Oxoadipate + L-Glutamate (R01939, EC 2.6.1.39). Catalysed by 2-aminoadipate transaminase: lysN4 (Nocox_42445).
Pyruvate => Acetyl-CoA. Pyruvate + CoA + NAD+ <=> Acetyl-CoA + CO2 + NADH + H+ (R00209, EC 1.2.1.104). Catalysed by pyruvate dehydrogenase E1 component: aceE (Nocox_30970); dihydrolipoyl dehydrogenase: pdhD, lpdC; pyruvate dehydrogenase E2 component (dihydrolipoyllysine-residue acetyltransferase): pdhC1 (Nocox_22630).
Pyruvate => Acetyl-CoA. 2 Reduced ferredoxin + Acetyl-CoA + CO2 + 2 H+ <=> 2 Oxidized ferredoxin + Pyruvate + CoA (R01196, EC 1.2.7.1, 1.2.7.11). Catalysed by pyruvate ferredoxin oxidoreductase alpha subunit: porA (Nocox_21205); pyruvate ferredoxin oxidoreductase beta subunit: porB (Nocox_21200); pyruvate ferredoxin oxidoreductase gamma subunit: padE (Nocox_21210); 2-oxoglutarate/2-oxoacid ferredoxin oxidoreductase subunit alpha: korA1, korA2; 2-oxoglutarate/2-oxoacid ferredoxin oxidoreductase subunit beta: korB1, korB2.
3-Methyl-2-oxobutanoic acid => 2-Methylpropanoyl-CoA. 3-Methyl-2-oxobutanoic acid + CoA + NAD+ <=> 2-Methylpropanoyl-CoA + CO2 + NADH + H+ (R01210, EC 1.2.1.25). Catalysed by 2-oxoisovalerate dehydrogenase E1 component subunit alpha: bkdA (Nocox_39335); 2-oxoisovalerate dehydrogenase E1 component subunit beta: bkdB (Nocox_39330); dihydrolipoyl dehydrogenase: pdhD, lpdC; 2-oxoisovalerate dehydrogenase E2 component (dihydrolipoyl transacylase): pdhC2 (Nocox_39325); 2-oxoisovalerate dehydrogenase E1 component: pdhB (Nocox_29050).
2-Oxobutanoate => Propanoyl-CoA. 2 Oxidized ferredoxin + 2-Oxobutanoate + CoA <=> 2 Reduced ferredoxin + Propanoyl-CoA + CO2 + 2 H+ (R01199, EC 1.2.7.1). Catalysed by pyruvate ferredoxin oxidoreductase alpha subunit: porA; pyruvate ferredoxin oxidoreductase beta subunit: porB; pyruvate ferredoxin oxidoreductase gamma subunit: padE.
2-Oxobutanoate <=> (S)-2-Aminobutanoate. (S)-2-Aminobutanoate + 2-Oxoglutarate <=> 2-Oxobutanoate + L-Glutamate (R10991, EC 2.6.1.42). Catalysed by branched-chain amino acid aminotransferase: ilvE1, ilvE2, ilvE3.
(S)-3-Methyl-2-oxopentanoic acid => (S)-2-Methylbutanoyl-CoA. (S)-3-Methyl-2-oxopentanoic acid + CoA + NAD+ <=> (S)-2-Methylbutanoyl-CoA + CO2 + NADH + H+ (R03171, EC 1.2.1.25). Catalysed by 2-oxoisovalerate dehydrogenase E1 component subunit alpha: bkdA; 2-oxoisovalerate dehydrogenase E1 component subunit beta: bkdB; dihydrolipoyl dehydrogenase: pdhD, lpdC; 2-oxoisovalerate dehydrogenase E2 component (dihydrolipoyl transacylase): pdhC2; 2-oxoisovalerate dehydrogenase E1 component: pdhB.
Oxaloacetate <=> L-Aspartate. L-Aspartate + 2-Oxoglutarate <=> Oxaloacetate + L-Glutamate (R00355, EC 2.6.1.1). Catalysed by aspartate aminotransferase: Nocox_04130, Nocox_42010.
alpha-Isopropylmalate => (2R,3S)-3-Isopropylmalate. (2R,3S)-3-Isopropylmalate <=> alpha-Isopropylmalate (R10170, EC 4.2.1.33). Catalysed by 3-isopropylmalate/(R)-2-methylmalate dehydratase large subunit: leuC; 3-isopropylmalate/(R)-2-methylmalate dehydratase small subunit: leuD.
(2R,3S)-3-Isopropylmalate => 4-Methyl-2-oxopentanoate. (2R,3S)-3-Isopropylmalate + NAD+ <=> 4-Methyl-2-oxopentanoate + CO2 + NADH + H+ (R10052, EC 1.1.1.85). Catalysed by 3-isopropylmalate dehydrogenase: leuB.
4-Methyl-2-oxopentanoate <=> L-Leucine. L-Leucine + 2-Oxoglutarate <=> 4-Methyl-2-oxopentanoate + L-Glutamate (R01090, EC 2.6.1.42). Catalysed by branched-chain amino acid aminotransferase: ilvE1, ilvE2, ilvE3.
4-Methyl-2-oxopentanoate => 3-Methylbutanoyl-CoA. 4-Methyl-2-oxopentanoate + CoA + NAD+ <=> 3-Methylbutanoyl-CoA + CO2 + NADH + H+ (R01651, EC 1.2.1.25). Catalysed by 2-oxoisovalerate dehydrogenase E1 component subunit alpha: bkdA; 2-oxoisovalerate dehydrogenase E1 component subunit beta: bkdB; dihydrolipoyl dehydrogenase: pdhD, lpdC; 2-oxoisovalerate dehydrogenase E2 component (dihydrolipoyl transacylase): pdhC2; 2-oxoisovalerate dehydrogenase E1 component: pdhB.
L-Alanine <=> Pyruvate. L-Alanine + Glyoxylate <=> Pyruvate + Glycine (R00369, EC 2.6.1.-). Catalysed by 2-aminoadipate transaminase: lysN4.
2-(2'-Methylthio)ethylmalic acid <=> 3-(2'-Methylthio)ethylmalic acid (R08620, EC 4.2.1.170). Catalysed by 3-isopropylmalate/(R)-2-methylmalate dehydratase large subunit: leuC.
Links 2-Oxo-5-methylthiopentanoic acid and Homomethionine. 2-Oxo-5-methylthiopentanoic acid + L-Amino acid <=> Homomethionine + 2-Oxo acid (R08622, EC 2.6.1.-). Catalysed by branched-chain amino acid aminotransferase: ilvE1, ilvE2, ilvE3.
2-(3'-Methylthio)propylmalic acid <=> 3-(3'-Methylthio)propylmalic acid (R08624, EC 4.2.1.170). Catalysed by 3-isopropylmalate/(R)-2-methylmalate dehydratase large subunit: leuC.
Links 2-Oxo-6-methylthiohexanoic acid and Dihomomethionine. 2-Oxo-6-methylthiohexanoic acid + L-Amino acid <=> Dihomomethionine + 2-Oxo acid (R08626, EC 2.6.1.-). Catalysed by branched-chain amino acid aminotransferase: ilvE1, ilvE2, ilvE3.
2-(4'-Methylthio)butylmalic acid <=> 3-(4'-Methylthio)butylmalic acid (R08628, EC 4.2.1.170). Catalysed by 3-isopropylmalate/(R)-2-methylmalate dehydratase large subunit: leuC.
2-(5'-Methylthio)pentylmalic acid <=> 3-(5'-Methylthio)pentylmalic acid (R08634, EC 4.2.1.170). Catalysed by 3-isopropylmalate/(R)-2-methylmalate dehydratase large subunit: leuC.
2-(6'-Methylthio)hexylmalic acid <=> 3-(6'-Methylthio)hexylmalic acid (R08641, EC 4.2.1.170). Catalysed by 3-isopropylmalate/(R)-2-methylmalate dehydratase large subunit: leuC.
2-(7'-Methylthio)heptylmalic acid <=> 3-(7'-Methylthio)heptylmalic acid (R08645, EC 4.2.1.170). Catalysed by 3-isopropylmalate/(R)-2-methylmalate dehydratase large subunit: leuC.

Name of this pathway: 2-Oxocarboxylic acid metabolism - Nonomuraea coxensis
KEGG pathway ncx01210
Class: Pathway map

2-Oxocarboxylic acids, also called 2-oxo acids and alpha-keto acids, are the most elementary set of metabolites that includes pyruvate (2-oxopropanoate), 2-oxobutanoate, oxaloacetate (2-oxosuccinate) and 2-oxoglutarate. This diagram illustrates the architecture of chain extension and modification reaction modules for 2-oxocarboxylic acids. The chain extension module RM001 is a tricarboxylic pathway where acetyl-CoA derived carbon is used to extend the chain length by one. The chain modification modules RM002 (including RM032) and RM033, together with a reductive amination step (RC00006 or RC00036), generate basic and branched-chain amino acids, respectively. The modification module RM030 is used in the biosynthesis of glucosinolates, a class of plant secondary metabolites, for conversion to oxime followed by addition of thio-glucose moiety. Furthermore, the chain extension from 2-oxoadipate to 2-oxosuberate is followed by coenzyme B biosynthesis in methonogenic archaea.

Modules complete in this genome
Valine/isoleucine biosynthesis, pyruvate => valine / 2-oxobutanoate => isoleucine (M00019)
Ornithine biosynthesis, glutamate => ornithine (M00028)
Citrate cycle, first carbon oxidation, oxaloacetate => 2-oxoglutarate (M00010)
Citrate cycle, second carbon oxidation, 2-oxoglutarate => oxaloacetate (M00011)
Leucine biosynthesis, 2-oxoisovalerate => 2-oxoisocaproate (M00432)
Pyruvate oxidation, pyruvate => acetyl-CoA (M00307)

Related pathways
Citrate cycle (TCA cycle); Arginine biosynthesis; Alanine, aspartate and glutamate metabolism; Glycine, serine and threonine metabolism; Cysteine and methionine metabolism; Valine, leucine and isoleucine biosynthesis; Lysine biosynthesis; Lysine degradation; Pyruvate metabolism; Propanoate metabolism; Methane metabolism
